Valine, leucine and isoleucine degradation in Eisenbergiella massiliensis
Subsystem of 1720294.6 (emmamglass/ProbioticsAndWomensHealth), a genome-scale metabolic model of Eisenbergiella massiliensis. It holds 14 reactions and 10 genes.
The model file names no subsystems; reactions are grouped by the subsystem or pathway that their identifiers have in BiGG, VMH, KEGG or MetaCyc, so a group may be only a fragment of its pathway.
The model names genes by KEGG entries, such as blau:DQQ01_10875. These are probably homologs, not this organism's own genes.

- 3-Oxo-2-methylpropanoate + H2O + NAD <-> Methylmalonate + NADH + 2 H+ in the cytosol. (S)-Methylmalonate semialdehyde:NAD+ oxidoreductase (EC 1.2.1.3), encoded by blau:DQQ01_10875.
- L-Valine + 2-Oxoglutarate <-> L-Glutamate + 3-Methyl-2-oxobutanoate in the cytosol. Valine Transaminase (EC 2.6.1.42, 2.6.1.6), encoded by lacy:A4V08_13560.
- L-Isoleucine + 2-Oxoglutarate <-> 3MOP + L-Glutamate in the cytosol. Isoleucine Transaminase (EC 2.6.1.42), encoded by lacy:A4V08_13560.
- L-Leucine + 2-Oxoglutarate <-> 4MOP + L-Glutamate in the cytosol. BRANCHED-CHAINAMINOTRANSFERLEU-RXN (EC 2.6.1.42, 2.6.1.6, 2.6.1.67), encoded by lacy:A4V08_13560.
- TPP + H+ + 4MOP <-> 3-Methyl-1-hydroxybutyl-TPP + CO2 in the cytosol. 3-methyl-2-oxobutanoate dehydrogenase, 4-Methyl-2-oxopentanoate transforming (EC 1.2.4.4), encoded by phm:PSMK_10410.
- TPP + H+ + 3MOP <-> 2-Methyl-1-hydroxybutyl-TPP + CO2 in the cytosol. 3-methyl-2-oxobutanoate dehydrogenase, 3-Methyl-2-oxopentanoate transforming (EC 1.2.4.4), encoded by phm:PSMK_10410.
- TPP + H+ + 3-Methyl-2-oxobutanoate <-> CO2 + 2-Methyl-1-hydroxypropyl-TPP in the cytosol. 3-methyl-2-oxobutanoate dehydrogenase (EC 1.2.4.4), encoded by phm:PSMK_10410.
- 2-Methyl-1-hydroxypropyl-TPP + Lipoamide <-> TPP + S-(2-Methylpropionyl)-dihydrolipoamide in the cytosol. 3-methyl-2-oxobutanoate dehydrogenase, 2-Methyl-1-hydroxypropyl-ThPP transforming (EC 1.2.4.4), encoded by phm:PSMK_10410.
- L-methylmalonyl-CoA <-> D-methylmalonyl-CoA in the cytosol. Methylmalonyl-Coa Epimerase (EC 5.1.99.1), encoded by eat:EAT1b_1303 or dvl:Dvul_2593 or bpro:PMF13cell1_00382.
- Methacrylyl-CoA + H2O <-> (S)-3-Hydroxyisobutyryl-CoA in the cytosol. (S)-3-Hydroxyisobutyryl-CoA hydro-lyase (EC 4.2.1.17), encoded by dex:HWD60_13890.
- Dimethylacryloyl-CoA + H2O <-> 3-Hydroxyisovaleryl-CoA in the cytosol. Enoyl-Coa Hydratase, 3-Hydroxyisovaleryl-Coa Forming (EC 4.2.1.17), encoded by dex:HWD60_13890.
- 2-methyl-3-hydroxy-butyryl-CoA <-> Tiglyl-CoA + H2O in the cytosol. Unsaturated Acyl-Coa Hydratase (EC 4.2.1.17), encoded by dex:HWD60_13890.
- ATP + Propionyl-CoA + H2CO3 -> ADP + Phosphate + H+ + D-methylmalonyl-CoA in the cytosol. Propionyl-Coa Carboxylase (EC 6.4.1.3), encoded by anx:ACH33_12995 or kbs:EPA93_36985.
- L-methylmalonyl-CoA <-> Succinyl-CoA in the cytosol. (R)-Methylmalonyl-Coa Coa-Carbonylmutase (EC 5.4.99.2), encoded by lis:LIL_20263.